Cardiolipin Biosynthesis CL(10:0/14:1(9Z)/16:1(9Z)/22:1(11Z)) (SMP0003803, PW004601)

Organism: Saccharomyces cerevisiae
Category: Metabolite Pathway / Metabolic

Description
The biosynthesis of cardiolipin (CL) begins in the endoplasmic reticulum. Glycerone phosphate interacts with an NADPH resulting in the release of NADP and glycerol 3-phosphate. Glycerol 3-phosphate reacts with glycerol-3-phosphate O-acyltransferase resulting in the release of 1-acyl-sn-glycerol 3-phosphate (lysophosphatidic acid or LysoPA). The resulting compound reacts with an acyl-CoA via lysophosphatidate acyltransferase, resulting in the release of a phosphatidic acid (PA or 1,2-diacyl-sn-glycerol 3-phosphate). Phosphatidic acid is transported to the mitochondrial outer membrane. Once in, it gets transported into the mitochondrial inner membrane. The phosphatidic acid reacts with cytidine triphosphate through a phosphatidate cytidyltransferase resulting in the release of a CDP-diacylglycerol (CDP-DG). The resulting compound reacts with a glycerol 3-phosphate through a CDP-diacylglycerol-glycerol-3-phosphate 3-phosphatidyltransferase resulting in the release of cytidine monophosphate and phosphatidylglycerophosphate (PGP). PGP reacts with phosphatidylglycerophosphatase GEP4 resulting in the release of phosphatidylglycerol (PG). PG reacts with a CDP-DG through a cardiolipin synthase resulting in the release of CL and cytidine monophosphate. Cardiolipin remodelling begins with the removal of an acyl chain to form 1-monolysocardiolipin (1-MLCL) via the lipase Cld1p. This is followed by the enzyme Taz1p transferring an acyl chain from a phospholipid (e.g. phosphatidylcholine) to reform cardiolipin.

Proteins
Glycerol-3-phosphate O-acyltransferase 2 (GPT2, P36148); Glycerol-3-phosphate O-acyltransferase 1 (SCT1, P32784); acyl-CoA:lyso-phospholipid acyltransferase (ALE1, Q08548); Probable 1-acyl-sn-glycerol-3-phosphate acyltransferase (SLC1, P33333); Lipase 4 (TGL4, P36165); Lysophosphatidic acid:oleoyl-CoA acyltransferase 1 (LOA1, Q06508); Lipase 5 (TGL5, Q12043); CDP-diacylglycerol--glycerol-3-phosphate 3-phosphatidyltransferase (PGS1, P25578); Phosphatidate cytidylyltransferase, mitochondrial (TAM41, P53230); Phosphatidylglycerophosphatase GEP4, mitochondrial (GEP4, P38812); Protein UPS1, mitochondrial (UPS1, Q05776); Mitochondrial distribution and morphology protein 34 (MDM34, P53083); Phosphatidate cytidylyltransferase (CDS1, P38221); Mitochondrial distribution and morphology protein 35 (MDM35, O60200); Maintenance of mitochondrial morphology protein 1 (MMM1, P41800); Mitochondrial distribution and morphology protein 10 (MDM10, P18409); Mitochondrial distribution and morphology protein 12 (MDM12, Q92328); Cardiolipin synthase (CMP-forming) (CRD1, Q07560); lipase Cldp1 (CENPK1137D_3078, N1P9W4); transacylase Taz1p (CENPK1137D_1833, N1NWI7)

Metabolites
(2E)-Hexadecenoyl-CoA; 1-MLCL(0:0/10:0/14:1(9Z)/16:1(9Z)); 1-palmitoylglycerol 3-phosphate; 2-MLCL(10:0/14:1(9Z)/16:1(9Z)/0:0); CDP-DG(10:0/14:1(9Z)); CDP-DG(16:0/16:0); CL(10:0/14:1(9Z)/16:1(9Z)/22:1(11Z)); Coenzyme A; Cytidine monophosphate; Cytidine triphosphate; Glycerol 3-phosphate; Glycerone phosphate; Hydrogen Ion; NADP; NADPH; PA(10:0/14:1(9Z)); PG(16:0/16:0); PGP(16:0/16:0); Palmityl-CoA; Phosphate; Pyrophosphate; Water

Reactions and transport
1. Hydrogen Ion + Glycerone phosphate + NADPH => NADP + Glycerol 3-phosphate
2. (2E)-Hexadecenoyl-CoA + Glycerol 3-phosphate => Coenzyme A + 1-palmitoylglycerol 3-phosphate; catalyst: Glycerol-3-phosphate O-acyltransferase (GPT2, SCT1)
3. Palmityl-CoA + 1-palmitoylglycerol 3-phosphate => Coenzyme A + PA(10:0/14:1(9Z)); catalyst: oleoyl-CoA: lysophosphatidate acyltransferase (LOA1, ALE1, TGL4, SLC1, TGL5)
4. Transport: PA(10:0/14:1(9Z)) [Endoplasmic Reticulum] => PA(10:0/14:1(9Z)) [Mitochondrial Outer Membrane]; transporter: ERMES COMPLEX (MMM1, MDM12, MDM10, MDM34)
5. Transport: PA(10:0/14:1(9Z)) [Mitochondrial Outer Membrane] => PA(10:0/14:1(9Z)) [Inner Membrane]; transporter: Ups1/Mdm35p heterodimer (UPS1, MDM35)
6. Cytidine triphosphate + PA(10:0/14:1(9Z)) + Hydrogen Ion => CDP-DG(10:0/14:1(9Z)) + Pyrophosphate; catalyst: Phosphatidate cytidylyltransferase (CDS1, TAM41); EC 2.7.7.41
7. CDP-DG(10:0/14:1(9Z)) + Glycerol 3-phosphate => Cytidine monophosphate + PGP(16:0/16:0) + Hydrogen Ion; catalyst: CDP-diacylglycerol--glycerol-3-phosphate 3-phosphatidyltransferase (PGS1); EC 2.7.8.5
8. Water + PGP(16:0/16:0) => PG(16:0/16:0) + Phosphate; catalyst: Phosphatidylglycerophosphatase GEP4, mitochondrial (GEP4); EC 3.1.3.27
9. PG(16:0/16:0) + CDP-DG(16:0/16:0) => Cytidine monophosphate + Hydrogen Ion + CL(10:0/14:1(9Z)/16:1(9Z)/22:1(11Z)); catalyst: Cardiolipin synthase (CMP-forming) (CRD1); EC 2.7.8.41
10. CL(10:0/14:1(9Z)/16:1(9Z)/22:1(11Z)) => CL(10:0/14:1(9Z)/16:1(9Z)/22:1(11Z)) (the change is not specified)
11. CL(10:0/14:1(9Z)/16:1(9Z)/22:1(11Z)) => 1-MLCL(0:0/10:0/14:1(9Z)/16:1(9Z)); catalyst: lipase Cldp1 (CENPK1137D_3078)
12. 1-MLCL(0:0/10:0/14:1(9Z)/16:1(9Z)) => 2-MLCL(10:0/14:1(9Z)/16:1(9Z)/0:0)
13. 2-MLCL(10:0/14:1(9Z)/16:1(9Z)/0:0) => 2-MLCL(10:0/14:1(9Z)/16:1(9Z)/0:0) (the change is not specified)
14. 2-MLCL(10:0/14:1(9Z)/16:1(9Z)/0:0) => CL(10:0/14:1(9Z)/16:1(9Z)/22:1(11Z)); catalyst: transacylase Taz1p (CENPK1137D_1833)

References
PMID 8196651, PMID 7961476, PMID 15210723, PMID 7476212, PMID 8789261, PMID 9169874, PMID 11544256, PMID 8196765, PMID 24374639, PMID 7608137, PMID 1332308, PMID 8972579, PMID 8203164